One subsystem of Bt (Clem-Jos/pairwise_tool_comp), a genome-scale metabolic model of Bacteroides thetaiotaomicron VPI-5482: 132 reactions and 37 genes.

1. acetyl-CoA carboxylase, EC 6.4.1.2
   Acetyl-CoA + ATP(4-) + Bicarbonate -> H+ + phosphate + ADP + Malonyl-CoA  (cytoplasm)
   Genes: (COBRAProtein25 [BT_1915] and COBRAProtein26 [BT_1916] and COBRAProtein27 [BT_2238]) or (COBRAProtein28 [BT_1448] and COBRAProtein29 [BT_1449] and COBRAProtein27 [BT_2238])

2. b-ketoacyl synthetase (Iso-C14:0), EC 2.3.1.41
   14 H+ + 10 NADPH + 5 Malonyl-CoA + Isobutyryl-CoA -> 4 H2O + 6 CoA + 10 NADP+ + 5 CO2 + Fatty acid (Iso-C14:0)  (cytoplasm)
   Genes: (COBRAProtein17 [BT_0122] and COBRAProtein18 [BT_3358]) or (COBRAProtein18 [BT_3358] and COBRAProtein19 [BT_3834])

3. fatty-acid--CoA ligase (ISO14), EC 6.2.1.3
   CoA + ATP(4-) + Fatty acid (Iso-C14:0) <-> fa1coa,Iso-C14:0 CoA Isotetradecanoyl-CoA + AMP + Diphosphate  (cytoplasm)
   Genes: COBRAProtein399 [BT_0684] or COBRAProtein400 [BT_1226] or COBRAProtein401 [BT_2154] or COBRAProtein402 [BT_2782] or COBRAProtein403 [BT_3550]

4. isotetradecanoyl-1-acylglycerol-3-phosphate O-acyltransferase, EC 2.3.1.51
   fa1coa,Iso-C14:0 CoA Isotetradecanoyl-CoA + 1-isotetradecanoyl-sn-glycerol 3-phosphate (12-methyl-tridecanoyl, iso-C14) -> H+ + CoA + 1,2-diisotetradecanoyl-sn-glycerol 3-phosphate (12-methyl-tridecanoyl, iso-C14)  (cytoplasm)
   Genes: COBRAProtein44 [BT_0243] or COBRAProtein45 [BT_4462]

5. isotetradecanoyl-phosphatidate cytidylyltransferase, EC 2.7.7.41
   H+ + 1,2-diisotetradecanoyl-sn-glycerol 3-phosphate (12-methyl-tridecanoyl, iso-C14) + CTP -> Diphosphate + CDP-1,2-diisotetradecanoylglycerol (12-methyl-tridecanoyl, iso-C14)  (cytoplasm)
   Genes: COBRAProtein342 [BT_4006] or COBRAProtein343 [BT_4463]

6. isotetradecanoyl-CDPdiacylglycerolsn-glycerol-3-phosphate 3-phosphatidyltransferase, EC 2.7.8.5
   CDP-1,2-diisotetradecanoylglycerol (12-methyl-tridecanoyl, iso-C14) + Glycerol 3-phosphate -> H+ + CMP + Phosphatidylglycerophosphate (12-methyltridecanoyl, iso-C14)  (cytoplasm)
   Genes: COBRAProtein821 [BT_1523] or COBRAProtein822 [BT_4464]

7. isotetradecanoyl-Phosphatidylglycerophosphate phosphohydrolase, EC 3.1.3.27
   H2O + Phosphatidylglycerophosphate (12-methyltridecanoyl, iso-C14) -> phosphate + Phosphatidylglycerol (12-methyltridecanoyl, iso-C14)  (cytoplasm)
   Genes: COBRAProtein820 [BT_1525]

8. isotetradecanoyl-cardiolipin synthase, EC 2.7.8.-
   2 Phosphatidylglycerol (12-methyltridecanoyl, iso-C14) <-> Glycerol + cardiolipin (12-methyl-tridecanoyl, iso-C14)  (cytoplasm)
   Genes: COBRAProtein286 [BT_2046] or COBRAProtein287 [BT_2382] or COBRAProtein288 [BT_3978]

9. myristoyl-cardiolipin synthase, EC 2.7.8.-
   2 Phosphatidylglycerol (ditetradecanoyl, n-C14:0) <-> Glycerol + cardiolipin (tetratetradecanoyl, n-C14:0)  (cytoplasm)
   Genes: COBRAProtein286 [BT_2046] or COBRAProtein287 [BT_2382] or COBRAProtein288 [BT_3978]

10. palmitoyl-cardiolipin synthase, EC 2.7.8.-
   2 Phosphatidylglycerol (dihexadecanoyl, n-C16:0) <-> Glycerol + cardiolipin (tetrahexadecanoyl, n-C16:0)  (cytoplasm)
   Genes: COBRAProtein286 [BT_2046] or COBRAProtein287 [BT_2382] or COBRAProtein288 [BT_3978]

11. stearoyl-cardiolipin synthase, EC 2.7.8.-
   2 Phosphatidylglycerol (dioctadecanoyl, n-C18:0) <-> Glycerol + cardiolipin (tetraoctadecanoyl, n-C18:0)  (cytoplasm)
   Genes: COBRAProtein286 [BT_2046] or COBRAProtein287 [BT_2382] or COBRAProtein288 [BT_3978]

12. anteisopentadecanoyl-cardiolipin synthase, EC 2.7.8.-
   2 Phosphatidylglycerol (12-methyl-tetradecanoyl, anteiso-C15) <-> Glycerol + cardiolipin (12-methyl-tetradecanoyl, anteiso-C15)  (cytoplasm)
   Genes: COBRAProtein286 [BT_2046] or COBRAProtein287 [BT_2382] or COBRAProtein288 [BT_3978]

13. anteisoheptadecanoyl-cardiolipin synthase, EC 2.7.8.-
   2 Phosphatidylglycerol (14-methyl-hexadecanoyl, anteiso-C17) <-> Glycerol + cardiolipin (14-methyl-hexadecanoyl, anteiso-C17)  (cytoplasm)
   Genes: COBRAProtein286 [BT_2046] or COBRAProtein287 [BT_2382] or COBRAProtein288 [BT_3978]

14. isopentadecanoyl-cardiolipin synthase, EC 2.7.8.-
   2 Phosphatidylglycerol (13-methyltetradecanoyl, iso-C15) <-> Glycerol + cardiolipin (13-methyl-tetradecanoyl, iso-C15)  (cytoplasm)
   Genes: COBRAProtein286 [BT_2046] or COBRAProtein287 [BT_2382] or COBRAProtein288 [BT_3978]

15. isohexadecanoyl-cardiolipin synthase, EC 2.7.8.-
   2 Phosphatidylglycerol (14-methylpentadecanoyl, iso-C16) <-> Glycerol + cardiolipin (14-methyl-pentadecanoyl, iso-C16)  (cytoplasm)
   Genes: COBRAProtein286 [BT_2046] or COBRAProtein287 [BT_2382] or COBRAProtein288 [BT_3978]

16. isoheptadecanoyl-cardiolipin synthase, EC 2.7.8.-
   2 Phosphatidylglycerol (15-methyl-hexadecanoyl, iso-C17) <-> Glycerol + cardiolipin (15-methyl-hexadecanoyl, iso-C17)  (cytoplasm)
   Genes: COBRAProtein286 [BT_2046] or COBRAProtein287 [BT_2382] or COBRAProtein288 [BT_3978]

17. glycerol kinase (reversible), EC 2.7.1.30
   ATP(4-) + Glycerol <-> H+ + ADP + Glycerol 3-phosphate  (cytoplasm)

18. glycerol-3-phosphate acyltransferase (C12:0), EC 2.3.1.15
   Dodecanoyl-ACP (n-C12:0ACP) + Glycerol 3-phosphate -> acyl carrier protein + 1-dodecanoyl-sn-glycerol 3-phosphate  (cytoplasm)

19. 1-tetradecanoyl-sn-glycerol 3-phosphate O-acyltransferase (n-C12:0), EC 2.3.1.51
   Dodecanoyl-ACP (n-C12:0ACP) + 1-dodecanoyl-sn-glycerol 3-phosphate -> acyl carrier protein + 1,2-didodecanoyl-sn-glycerol 3-phosphate  (cytoplasm)
   Genes: COBRAProtein44 [BT_0243] or COBRAProtein45 [BT_4462]

20. 2-methylbutanoyl-CoA[acyl-carrier-protein] transferase, EC 2.3.1.180
   2-Methylbutanoyl-CoA + acyl carrier protein <-> CoA + 2-methylbutanoyl-ACP,2-methylbutyryl-ACP  (cytoplasm)
   Genes: COBRAProtein10 [BT_0789]

21. Acetyl-CoA ACP transacylase, EC 2.3.1.38
   acyl carrier protein + Acetyl-CoA <-> CoA + Acetyl-ACP  (cytoplasm)
   Genes: (COBRAProtein17 [BT_0122] and COBRAProtein18 [BT_3358]) or (COBRAProtein18 [BT_3358] and COBRAProtein19 [BT_3834])

22. beta-ketoacyl-ACP synthase, EC 2.3.1.41
   H+ + Malonyl-[acyl-carrier protein] + Acetyl-ACP -> acyl carrier protein + Acetoacetyl-ACP + CO2  (cytoplasm)
   Genes: (COBRAProtein17 [BT_0122] and COBRAProtein18 [BT_3358]) or (COBRAProtein18 [BT_3358] and COBRAProtein19 [BT_3834])

23. 14-methyl-hexa-decanoyl-ACP[acyl-carrier-protein] transferase, EC 2.3.1.180
   CoA + 14-methyl-hexa-decanoyl-ACP <-> acyl carrier protein + fa12coa,Anteiso-C17:0 CoA Anteisoheptadecanoyl-CoA  (cytoplasm)
   Genes: COBRAProtein10 [BT_0789]

24. 12-methyl-tetra-decanoyl-ACP[acyl-carrier-protein] transferase, EC 2.3.1.180
   CoA + 12-methyl-tetra-decanoyl-ACP <-> acyl carrier protein + fa4coa,Anteiso-C15:0 CoA Anteisopentadecanoyl-CoA  (cytoplasm)
   Genes: COBRAProtein10 [BT_0789]

25. 2-methylpropionyl-CoA[acyl-carrier-protein] transferase, EC 2.3.1.180
   acyl carrier protein + Isobutyryl-CoA <-> CoA + 2-methylpropionyl-ACP,isobutyryl-ACP  (cytoplasm)
   Genes: COBRAProtein10 [BT_0789]

26. 14-methyl-pentadecanoyl-ACP[acyl-carrier-protein] transferase, EC 2.3.1.180
   CoA + 14-methyl-pentadecanoyl-ACP <-> acyl carrier protein + fa6coa,Iso-C16:0 CoA Isohexadecanoyl-CoA  (cytoplasm)
   Genes: COBRAProtein10 [BT_0789]

27. 15-methyl-hexa-decanoyl-ACP[acyl-carrier-protein] transferase, EC 2.3.1.180
   CoA + 15-methyl-hexa-decanoyl-ACP <-> acyl carrier protein + fa11coa, Iso-C17:0 CoA Isoheptadecanoyl-CoA  (cytoplasm)
   Genes: COBRAProtein10 [BT_0789]

28. 13-methyl-tetra-decanoyl-ACP[acyl-carrier-protein] transferase, EC 2.3.1.180
   CoA + 13-methyl-tetra-decanoyl-ACP <-> acyl carrier protein + fa3coa,Iso-C15:0 CoA Isopentadecanoyl-CoA  (cytoplasm)
   Genes: COBRAProtein10 [BT_0789]

29. 12-methyl-tridecanoyl-ACP[acyl-carrier-protein] transferase, EC 2.3.1.180
   CoA + 12-methyl-tridecanoyl-ACP <-> acyl carrier protein + fa1coa,Iso-C14:0 CoA Isotetradecanoyl-CoA  (cytoplasm)
   Genes: COBRAProtein10 [BT_0789]

30. 3-methylbutanoyl-CoA[acyl-carrier-protein] transferase, EC 2.3.1.180
   acyl carrier protein + Isovaleryl-CoA <-> CoA + 3-methylbutanoyl-ACP,isovaleryl-ACP  (cytoplasm)
   Genes: COBRAProtein10 [BT_0789]

31. Malonyl-CoA-ACP transacylase, EC 2.3.1.85
   acyl carrier protein + Malonyl-CoA <-> CoA + Malonyl-[acyl-carrier protein]  (cytoplasm)
   Genes: COBRAProtein10 [BT_0789]

32. hexadecanoyl-ACP[acyl-carrier-protein] transferase, EC 2.3.1.180
   CoA + Palmitoyl-ACP (n-C16:0ACP) <-> acyl carrier protein + Palmitoyl-CoA (n-C16:0CoA)  (cytoplasm)
   Genes: COBRAProtein10 [BT_0789]

33. stearyl-ACP[acyl-carrier-protein] transferase, EC 2.3.1.180
   CoA + Octadecanoyl-ACP (n-C18:0ACP) <-> acyl carrier protein + Stearoyl-CoA (n-C18:0CoA)  (cytoplasm)
   Genes: COBRAProtein10 [BT_0789]

34. tetradecanoyl-ACP[acyl-carrier-protein] transferase, EC 2.3.1.180
   CoA + Myristoyl-ACP (n-C14:0ACP) <-> acyl carrier protein + Tetradecanoyl-CoA (n-C14:0CoA)  (cytoplasm)
   Genes: COBRAProtein10 [BT_0789]

35. myristoyl-1-acylglycerol-3-phosphate O-acyltransferase, EC 2.3.1.51
   1-tetradecanoyl-sn-glycerol 3-phosphate + Tetradecanoyl-CoA (n-C14:0CoA) -> CoA + 1,2-ditetradecanoyl-sn-glycerol 3-phosphate  (cytoplasm)
   Genes: COBRAProtein44 [BT_0243] or COBRAProtein45 [BT_4462]

36. CDP-diacylglycerol synthetase (n-C14:0), EC 2.7.7.41
   H+ + 1,2-ditetradecanoyl-sn-glycerol 3-phosphate + CTP -> Diphosphate + CDP-1,2-ditetradecanoylglycerol  (cytoplasm)
   Genes: COBRAProtein342 [BT_4006] or COBRAProtein343 [BT_4463]

37. Phosphatidylglycerol synthase (n-C14:0), EC 2.7.8.5
   CDP-1,2-ditetradecanoylglycerol + Glycerol 3-phosphate -> H+ + CMP + Phosphatidylglycerophosphate (ditetradecanoyl, n-C14:0)  (cytoplasm)
   Genes: COBRAProtein821 [BT_1523] or COBRAProtein822 [BT_4464]

38. phosphatidylglycerol phosphate phosphatase (n-C14:0), EC 3.1.3.27
   H2O + Phosphatidylglycerophosphate (ditetradecanoyl, n-C14:0) -> phosphate + Phosphatidylglycerol (ditetradecanoyl, n-C14:0)  (cytoplasm)
   Genes: COBRAProtein820 [BT_1525]

39. Phosphatidylserine syntase (n-C14:0), EC 2.7.8.8
   L-Serine + CDP-1,2-ditetradecanoylglycerol -> H+ + CMP + phosphatidylserine (ditetradecanoyl, n-C14:0)  (cytoplasm)
   Genes: COBRAProtein857 [BT_2232]

40. Phosphatidylserine decarboxylase (n-C14:0), EC 4.1.1.65
   H+ + phosphatidylserine (ditetradecanoyl, n-C14:0) -> CO2 + phosphatidylethanolamine (ditetradecanoyl, n-C14:0)  (cytoplasm)
   Genes: COBRAProtein855 [BT_2231]

41. fatty-acid--CoA ligase (tetradecanoate), EC 6.2.1.3
   CoA + ATP(4-) + tetradecanoate (n-C14:0) <-> Tetradecanoyl-CoA (n-C14:0CoA) + AMP + Diphosphate  (cytoplasm)
   Genes: COBRAProtein399 [BT_0684] or COBRAProtein400 [BT_1226] or COBRAProtein401 [BT_2154] or COBRAProtein402 [BT_2782] or COBRAProtein403 [BT_3550]

42. stearoyl-1-acylglycerol-3-phosphate O-acyltransferase, EC 2.3.1.51
   Stearoyl-CoA (n-C18:0CoA) + 1-octadecanoyl-sn-glycerol 3-phosphate -> CoA + 1,2-dioctadecanoyl-sn-glycerol 3-phosphate  (cytoplasm)
   Genes: COBRAProtein44 [BT_0243] or COBRAProtein45 [BT_4462]

43. CDP-diacylglycerol synthetase (n-C18:0), EC 2.7.7.41
   H+ + 1,2-dioctadecanoyl-sn-glycerol 3-phosphate + CTP -> Diphosphate + CDP-1,2-dioctadecanoylglycerol  (cytoplasm)
   Genes: COBRAProtein342 [BT_4006] or COBRAProtein343 [BT_4463]

44. Phosphatidylglycerol synthase (n-C18:0), EC 2.7.8.5
   CDP-1,2-dioctadecanoylglycerol + Glycerol 3-phosphate -> H+ + CMP + Phosphatidylglycerophosphate (dioctadecanoyl, n-C18:0)  (cytoplasm)
   Genes: COBRAProtein821 [BT_1523] or COBRAProtein822 [BT_4464]

45. phosphatidylglycerol phosphate phosphatase (n-C18:0), EC 3.1.3.27
   H2O + Phosphatidylglycerophosphate (dioctadecanoyl, n-C18:0) -> phosphate + Phosphatidylglycerol (dioctadecanoyl, n-C18:0)  (cytoplasm)
   Genes: COBRAProtein820 [BT_1525]

46. Phosphatidylserine syntase (n-C18:0), EC 2.7.8.8
   L-Serine + CDP-1,2-dioctadecanoylglycerol -> H+ + CMP + phosphatidylserine (dioctadecanoyl, n-C18:0)  (cytoplasm)
   Genes: COBRAProtein857 [BT_2232]

47. Phosphatidylserine decarboxylase (n-C18:0), EC 4.1.1.65
   H+ + phosphatidylserine (dioctadecanoyl, n-C18:0) -> CO2 + phosphatidylethanolamine (dioctadecanoyl, n-C18:0)  (cytoplasm)
   Genes: COBRAProtein855 [BT_2231]

48. fatty-acid--CoA ligase (octadecanoate), EC 6.2.1.3
   CoA + ATP(4-) + octadecanoate (n-C18:0) <-> Stearoyl-CoA (n-C18:0CoA) + AMP + Diphosphate  (cytoplasm)
   Genes: COBRAProtein399 [BT_0684] or COBRAProtein400 [BT_1226] or COBRAProtein401 [BT_2154] or COBRAProtein402 [BT_2782] or COBRAProtein403 [BT_3550]

49. palmitoyl-1-acylglycerol-3-phosphate O-acyltransferase, EC 2.3.1.51
   Palmitoyl-CoA (n-C16:0CoA) + 1-hexadecanoyl-sn-glycerol 3-phosphate -> CoA + 1,2-dihexadecanoyl-sn-glycerol 3-phosphate  (cytoplasm)
   Genes: COBRAProtein44 [BT_0243] or COBRAProtein45 [BT_4462]

50. CDP-diacylglycerol synthetase (n-C16:0), EC 2.7.7.41
   H+ + 1,2-dihexadecanoyl-sn-glycerol 3-phosphate + CTP -> Diphosphate + CDP-1,2-dihexadecanoylglycerol  (cytoplasm)
   Genes: COBRAProtein342 [BT_4006] or COBRAProtein343 [BT_4463]

51. Phosphatidylglycerol synthase (n-C16:0), EC 2.7.8.5
   CDP-1,2-dihexadecanoylglycerol + Glycerol 3-phosphate -> H+ + CMP + Phosphatidylglycerophosphate (dihexadecanoyl, n-C16:0)  (cytoplasm)
   Genes: COBRAProtein821 [BT_1523] or COBRAProtein822 [BT_4464]

52. phosphatidylglycerol phosphate phosphatase (n-C16:0), EC 3.1.3.27
   H2O + Phosphatidylglycerophosphate (dihexadecanoyl, n-C16:0) -> phosphate + Phosphatidylglycerol (dihexadecanoyl, n-C16:0)  (cytoplasm)
   Genes: COBRAProtein820 [BT_1525]

53. Phosphatidylserine syntase (n-C16:0), EC 2.7.8.8
   L-Serine + CDP-1,2-dihexadecanoylglycerol -> H+ + CMP + phosphatidylserine (dihexadecanoyl, n-C16:0)  (cytoplasm)
   Genes: COBRAProtein857 [BT_2232]

54. Phosphatidylserine decarboxylase (n-C16:0), EC 4.1.1.65
   H+ + phosphatidylserine (dihexadecanoyl, n-C16:0) -> CO2 + phosphatidylethanolamine (dihexadecanoyl, n-C16:0)  (cytoplasm)
   Genes: COBRAProtein855 [BT_2231]

55. fatty-acid--CoA ligase (hexadecanoate), EC 6.2.1.3
   CoA + ATP(4-) + Hexadecanoate (n-C16:0) <-> Palmitoyl-CoA (n-C16:0CoA) + AMP + Diphosphate  (cytoplasm)
   Genes: COBRAProtein399 [BT_0684] or COBRAProtein400 [BT_1226] or COBRAProtein401 [BT_2154] or COBRAProtein402 [BT_2782] or COBRAProtein403 [BT_3550]

56. isotetradecanoyl-glycerol-3-phosphate O-acyltransferase, EC 2.3.1.15
   H+ + fa1coa,Iso-C14:0 CoA Isotetradecanoyl-CoA + Glycerol 3-phosphate -> CoA + 1-isotetradecanoyl-sn-glycerol 3-phosphate (12-methyl-tridecanoyl, iso-C14)  (cytoplasm)

57. isopentadecanoyl-1-acylglycerol-3-phosphate O-acyltransferase, EC 2.3.1.51
   fa3coa,Iso-C15:0 CoA Isopentadecanoyl-CoA + 1-isopentadecanoyl-sn-glycerol 3-phosphate (13-methyl-tetradecanoyl, iso-C15) -> H+ + CoA + 1,2-diisopentadecanoyl-sn-glycerol 3-phosphate (13-methyl-tetradecanoyl, iso-C15)  (cytoplasm)
   Genes: COBRAProtein44 [BT_0243] or COBRAProtein45 [BT_4462]

58. isopentadecanoyl-phosphatidate cytidylyltransferase, EC 2.7.7.41
   H+ + 1,2-diisopentadecanoyl-sn-glycerol 3-phosphate (13-methyl-tetradecanoyl, iso-C15) + CTP -> Diphosphate + CDP-1,2-diisopentadecanoylglycerol (13-methyl-tetradecanoyl, iso-C15)  (cytoplasm)
   Genes: COBRAProtein342 [BT_4006] or COBRAProtein343 [BT_4463]

59. isopentadecanoyl-CDPdiacylglycerolsn-glycerol-3-phosphate 3-phosphatidyltransferase, EC 2.7.8.5
   CDP-1,2-diisopentadecanoylglycerol (13-methyl-tetradecanoyl, iso-C15) + Glycerol 3-phosphate -> H+ + CMP + Phosphatidylglycerophosphate (13-methyltetradecanoyl, iso-C15)  (cytoplasm)
   Genes: COBRAProtein821 [BT_1523] or COBRAProtein822 [BT_4464]

60. isopentadecanoyl-Phosphatidylglycerophosphate phosphohydrolase, EC 3.1.3.27
   H2O + Phosphatidylglycerophosphate (13-methyltetradecanoyl, iso-C15) -> phosphate + Phosphatidylglycerol (13-methyltetradecanoyl, iso-C15)  (cytoplasm)
   Genes: COBRAProtein820 [BT_1525]

61. isopentadecanoyl-CDPdiacylglycerol-serine O-phosphatidyltransferase, EC 2.7.8.8
   L-Serine + CDP-1,2-diisopentadecanoylglycerol (13-methyl-tetradecanoyl, iso-C15) -> H+ + CMP + Phosphatidylserine (13-methyl-tetradecanoyl, iso-C15)  (cytoplasm)
   Genes: COBRAProtein857 [BT_2232]

62. isopentadecanoyl-phosphatidylserine decarboxylase, EC 4.1.1.65
   H+ + Phosphatidylserine (13-methyl-tetradecanoyl, iso-C15) -> CO2 + Phosphatidylethanolamine (13-methyl-tetradecanoyl, iso-C15)  (cytoplasm)
   Genes: COBRAProtein855 [BT_2231]

63. fatty-acid--CoA ligase (ISO15), EC 6.2.1.3
   CoA + ATP(4-) + Fatty acid (Iso-C15:0) <-> fa3coa,Iso-C15:0 CoA Isopentadecanoyl-CoA + AMP + Diphosphate  (cytoplasm)
   Genes: COBRAProtein399 [BT_0684] or COBRAProtein400 [BT_1226] or COBRAProtein401 [BT_2154] or COBRAProtein402 [BT_2782] or COBRAProtein403 [BT_3550]

64. isopentadecanoyl-glycerol-3-phosphate O-acyltransferase, EC 2.3.1.15
   H+ + fa3coa,Iso-C15:0 CoA Isopentadecanoyl-CoA + Glycerol 3-phosphate -> CoA + 1-isopentadecanoyl-sn-glycerol 3-phosphate (13-methyl-tetradecanoyl, iso-C15)  (cytoplasm)

65. isoheptadecanoyl-1-acylglycerol-3-phosphate O-acyltransferase, EC 2.3.1.51
   fa11coa, Iso-C17:0 CoA Isoheptadecanoyl-CoA + 1-isoheptadecanoyl-sn-glycerol 3-phosphate (15-methyl-hexadecanoyl, iso-C17) -> CoA + 1,2-diisoheptadecanoyl-sn-glycerol 3-phosphate (15-methyl-hexadecanoyl, iso-C17)  (cytoplasm)
   Genes: COBRAProtein44 [BT_0243] or COBRAProtein45 [BT_4462]

66. isoheptadecanoyl-phosphatidate cytidylyltransferase, EC 2.7.7.41
   H+ + 1,2-diisoheptadecanoyl-sn-glycerol 3-phosphate (15-methyl-hexadecanoyl, iso-C17) + CTP -> Diphosphate + CDP-1,2-diisoheptadecanoylglycerol (15-methyl-hexadecanoyl, iso-C17)  (cytoplasm)
   Genes: COBRAProtein342 [BT_4006] or COBRAProtein343 [BT_4463]

67. isoheptadecanoyl-CDPdiacylglycerolsn-glycerol-3-phosphate 3-phosphatidyltransferase, EC 2.7.8.5
   CDP-1,2-diisoheptadecanoylglycerol (15-methyl-hexadecanoyl, iso-C17) + Glycerol 3-phosphate -> H+ + CMP + Phosphatidylglycerophosphate (15-methyl-hexadecanoyl, iso-C17)  (cytoplasm)
   Genes: COBRAProtein821 [BT_1523] or COBRAProtein822 [BT_4464]

68. isoheptadecanoyl-Phosphatidylglycerophosphate phosphohydrolase, EC 3.1.3.27
   H2O + Phosphatidylglycerophosphate (15-methyl-hexadecanoyl, iso-C17) -> phosphate + Phosphatidylglycerol (15-methyl-hexadecanoyl, iso-C17)  (cytoplasm)
   Genes: COBRAProtein820 [BT_1525]

69. isoheptadecanoyl-CDPdiacylglycerol-serine O-phosphatidyltransferase, EC 2.7.8.8
   L-Serine + CDP-1,2-diisoheptadecanoylglycerol (15-methyl-hexadecanoyl, iso-C17) -> H+ + CMP + Phosphatidylserine (15-methyl-hexadecanoyl, iso-C17)  (cytoplasm)
   Genes: COBRAProtein857 [BT_2232]

70. isoheptadecanoyl-phosphatidylserine decarboxylase, EC 4.1.1.65
   H+ + Phosphatidylserine (15-methyl-hexadecanoyl, iso-C17) -> CO2 + Phosphatidylethanolamine (15-methyl-hexadecanoyl, iso-C17)  (cytoplasm)
   Genes: COBRAProtein855 [BT_2231]

71. fatty-acid--CoA ligase (ISO17), EC 6.2.1.3
   CoA + ATP(4-) + Fatty acid (Iso-C17:0) <-> fa11coa, Iso-C17:0 CoA Isoheptadecanoyl-CoA + AMP + Diphosphate  (cytoplasm)
   Genes: COBRAProtein399 [BT_0684] or COBRAProtein400 [BT_1226] or COBRAProtein401 [BT_2154] or COBRAProtein402 [BT_2782] or COBRAProtein403 [BT_3550]

72. isoheptadecanoyl-glycerol-3-phosphate O-acyltransferase, EC 2.3.1.15
   fa11coa, Iso-C17:0 CoA Isoheptadecanoyl-CoA + Glycerol 3-phosphate -> CoA + 1-isoheptadecanoyl-sn-glycerol 3-phosphate (15-methyl-hexadecanoyl, iso-C17)  (cytoplasm)

73. isohexadecanoyl-1-acylglycerol-3-phosphate O-acyltransferase, EC 2.3.1.51
   fa6coa,Iso-C16:0 CoA Isohexadecanoyl-CoA + 1-isohexadecanoyl-sn-glycerol 3-phosphate (14-methyl-pentadecanoyl, iso-C16) -> H+ + CoA + 1,2-diisohexadecanoyl-sn-glycerol 3-phosphate (14-methyl-pentadecanoyl, iso-C16)  (cytoplasm)
   Genes: COBRAProtein44 [BT_0243] or COBRAProtein45 [BT_4462]

74. isohexadecanoyl-phosphatidate cytidylyltransferase, EC 2.7.7.41
   H+ + 1,2-diisohexadecanoyl-sn-glycerol 3-phosphate (14-methyl-pentadecanoyl, iso-C16) + CTP -> Diphosphate + CDP-1,2-diisohexadecanoylglycerol (14-methyl-pentadecanoyl, iso-C16)  (cytoplasm)
   Genes: COBRAProtein342 [BT_4006] or COBRAProtein343 [BT_4463]

75. isohexadecanoyl-CDPdiacylglycerolsn-glycerol-3-phosphate 3-phosphatidyltransferase, EC 2.7.8.5
   CDP-1,2-diisohexadecanoylglycerol (14-methyl-pentadecanoyl, iso-C16) + Glycerol 3-phosphate -> H+ + CMP + Phosphatidylglycerophosphate (14-methylpentadecanoyl, iso-C16)  (cytoplasm)
   Genes: COBRAProtein821 [BT_1523] or COBRAProtein822 [BT_4464]

76. isohexadecanoyl-Phosphatidylglycerophosphate phosphohydrolase, EC 3.1.3.27
   H2O + Phosphatidylglycerophosphate (14-methylpentadecanoyl, iso-C16) -> phosphate + Phosphatidylglycerol (14-methylpentadecanoyl, iso-C16)  (cytoplasm)
   Genes: COBRAProtein820 [BT_1525]

77. isohexadecanoyl-CDPdiacylglycerol-serine O-phosphatidyltransferase, EC 2.7.8.8
   L-Serine + CDP-1,2-diisohexadecanoylglycerol (14-methyl-pentadecanoyl, iso-C16) -> H+ + CMP + Phosphatidylserine (14-methyl-pentadecanoyl, iso-C16)  (cytoplasm)
   Genes: COBRAProtein857 [BT_2232]

78. isohexadecanoyl-phosphatidylserine decarboxylase, EC 4.1.1.65
   H+ + Phosphatidylserine (14-methyl-pentadecanoyl, iso-C16) -> CO2 + Phosphatidylethanolamine (14-methyl-pentadecanoyl, iso-C16)  (cytoplasm)
   Genes: COBRAProtein855 [BT_2231]

79. fatty-acid--CoA ligase (ISO16), EC 6.2.1.3
   CoA + ATP(4-) + Fatty acid (iso-C16:0) <-> fa6coa,Iso-C16:0 CoA Isohexadecanoyl-CoA + AMP + Diphosphate  (cytoplasm)
   Genes: COBRAProtein399 [BT_0684] or COBRAProtein400 [BT_1226] or COBRAProtein401 [BT_2154] or COBRAProtein402 [BT_2782] or COBRAProtein403 [BT_3550]

80. isohexadecanoyl-glycerol-3-phosphate O-acyltransferase, EC 2.3.1.15
   H+ + fa6coa,Iso-C16:0 CoA Isohexadecanoyl-CoA + Glycerol 3-phosphate -> CoA + 1-isohexadecanoyl-sn-glycerol 3-phosphate (14-methyl-pentadecanoyl, iso-C16)  (cytoplasm)

81. anteisopentadecanoyl-1-acylglycerol-3-phosphate O-acyltransferase, EC 2.3.1.51
   1-anteisopentadecanoyl-sn-glycerol 3-phosphate (12-methyl-tetradecanoyl, anteiso-C15) + fa4coa,Anteiso-C15:0 CoA Anteisopentadecanoyl-CoA -> H+ + CoA + 1,2-dianteisopentadecanoyl-sn-glycerol 3-phosphate (12-methyl-tetradecanoyl, anteiso-C15)  (cytoplasm)
   Genes: COBRAProtein44 [BT_0243] or COBRAProtein45 [BT_4462]

82. anteisopentadecanoyl-phosphatidate cytidylyltransferase, EC 2.7.7.41
   H+ + 1,2-dianteisopentadecanoyl-sn-glycerol 3-phosphate (12-methyl-tetradecanoyl, anteiso-C15) + CTP -> Diphosphate + CDP-1,2-dianteisopentadecanoylglycerol (12-methyl-tetradecanoyl, anteiso-C15)  (cytoplasm)
   Genes: COBRAProtein342 [BT_4006] or COBRAProtein343 [BT_4463]

83. anteisopentadecanoyl-CDPdiacylglycerolsn-glycerol-3-phosphate 3-phosphatidyltransferase, EC 2.7.8.5
   CDP-1,2-dianteisopentadecanoylglycerol (12-methyl-tetradecanoyl, anteiso-C15) + Glycerol 3-phosphate -> H+ + CMP + Phosphatidylglycerophosphate (12-methyl-tetradecanoyl, anteiso-C15)  (cytoplasm)
   Genes: COBRAProtein821 [BT_1523] or COBRAProtein822 [BT_4464]

84. anteisopentadecanoyl-Phosphatidylglycerophosphate phosphohydrolase, EC 3.1.3.27
   H2O + Phosphatidylglycerophosphate (12-methyl-tetradecanoyl, anteiso-C15) -> phosphate + Phosphatidylglycerol (12-methyl-tetradecanoyl, anteiso-C15)  (cytoplasm)
   Genes: COBRAProtein820 [BT_1525]

85. anteisopentadecanoyl-CDPdiacylglycerol-serine O-phosphatidyltransferase, EC 2.7.8.8
   L-Serine + CDP-1,2-dianteisopentadecanoylglycerol (12-methyl-tetradecanoyl, anteiso-C15) -> H+ + CMP + Phosphatidylserine (12-methyl-tetradecanoyl, anteiso-C15)  (cytoplasm)
   Genes: COBRAProtein857 [BT_2232]

86. anteisopentadecanoyl-phosphatidylserine decarboxylase, EC 4.1.1.65
   H+ + Phosphatidylserine (12-methyl-tetradecanoyl, anteiso-C15) -> CO2 + Phosphatidylethanolamine (12-methyl-tetradecanoyl, anteiso-C15)  (cytoplasm)
   Genes: COBRAProtein855 [BT_2231]

87. fatty-acid--CoA ligase (ANTEISO15), EC 6.2.1.3
   CoA + ATP(4-) + Fatty acid (Anteiso-C15:0) <-> fa4coa,Anteiso-C15:0 CoA Anteisopentadecanoyl-CoA + AMP + Diphosphate  (cytoplasm)
   Genes: COBRAProtein399 [BT_0684] or COBRAProtein400 [BT_1226] or COBRAProtein401 [BT_2154] or COBRAProtein402 [BT_2782] or COBRAProtein403 [BT_3550]

88. anteisopentadecanoyl-glycerol-3-phosphate O-acyltransferase, EC 2.3.1.15
   H+ + fa4coa,Anteiso-C15:0 CoA Anteisopentadecanoyl-CoA + Glycerol 3-phosphate -> CoA + 1-anteisopentadecanoyl-sn-glycerol 3-phosphate (12-methyl-tetradecanoyl, anteiso-C15)  (cytoplasm)

89. anteisoheptadecanoyl-1-acylglycerol-3-phosphate O-acyltransferase, EC 2.3.1.51
   fa12coa,Anteiso-C17:0 CoA Anteisoheptadecanoyl-CoA + 1-anteisoheptadecanoyl-sn-glycerol 3-phosphate (14-methyl-hexadecanoyl, anteiso-C17) -> CoA + 1,2-dianteisoheptadecanoyl-sn-glycerol 3-phosphate (14-methyl-hexadecanoyl, anteiso-C17)  (cytoplasm)
   Genes: COBRAProtein44 [BT_0243] or COBRAProtein45 [BT_4462]

90. anteisoheptadecanoyl-phosphatidate cytidylyltransferase, EC 2.7.7.41
   H+ + 1,2-dianteisoheptadecanoyl-sn-glycerol 3-phosphate (14-methyl-hexadecanoyl, anteiso-C17) + CTP -> Diphosphate + CDP-1,2-dianteisoheptadecanoylglycerol (14-methyl-hexadecanoyl, anteiso-C17)  (cytoplasm)
   Genes: COBRAProtein342 [BT_4006] or COBRAProtein343 [BT_4463]

91. anteisoheptadecanoyl-CDPdiacylglycerolsn-glycerol-3-phosphate 3-phosphatidyltransferase, EC 2.7.8.5
   CDP-1,2-dianteisoheptadecanoylglycerol (14-methyl-hexadecanoyl, anteiso-C17) + Glycerol 3-phosphate -> H+ + CMP + Phosphatidylglycerophosphate (14-methyl-hexadecanoyl, anteiso-C17)  (cytoplasm)
   Genes: COBRAProtein821 [BT_1523] or COBRAProtein822 [BT_4464]

92. anteisoheptadecanoyl-Phosphatidylglycerophosphate phosphohydrolase, EC 3.1.3.27
   H2O + Phosphatidylglycerophosphate (14-methyl-hexadecanoyl, anteiso-C17) -> phosphate + Phosphatidylglycerol (14-methyl-hexadecanoyl, anteiso-C17)  (cytoplasm)
   Genes: COBRAProtein820 [BT_1525]

93. anteisoheptadecanoyl-CDPdiacylglycerol-serine O-phosphatidyltransferase, EC 2.7.8.8
   L-Serine + CDP-1,2-dianteisoheptadecanoylglycerol (14-methyl-hexadecanoyl, anteiso-C17) -> H+ + CMP + Phosphatidylserine (14-methyl-hexadecanoyl, anteiso-C17)  (cytoplasm)
   Genes: COBRAProtein857 [BT_2232]

94. anteisoheptadecanoyl-phosphatidylserine decarboxylase, EC 4.1.1.65
   H+ + Phosphatidylserine (14-methyl-hexadecanoyl, anteiso-C17) -> CO2 + Phosphatidylethanolamine (14-methyl-hexadecanoyl, anteiso-C17)  (cytoplasm)
   Genes: COBRAProtein855 [BT_2231]

95. fatty-acid--CoA ligase (ANTEISO17), EC 6.2.1.3
   CoA + ATP(4-) + Fatty acid (Anteiso-C17:0) <-> fa12coa,Anteiso-C17:0 CoA Anteisoheptadecanoyl-CoA + AMP + Diphosphate  (cytoplasm)
   Genes: COBRAProtein399 [BT_0684] or COBRAProtein400 [BT_1226] or COBRAProtein401 [BT_2154] or COBRAProtein402 [BT_2782] or COBRAProtein403 [BT_3550]

96. anteisoheptadecanoyl-glycerol-3-phosphate O-acyltransferase, EC 2.3.1.15
   fa12coa,Anteiso-C17:0 CoA Anteisoheptadecanoyl-CoA + Glycerol 3-phosphate -> CoA + 1-anteisoheptadecanoyl-sn-glycerol 3-phosphate (14-methyl-hexadecanoyl, anteiso-C17)  (cytoplasm)

97. CDP-diacylglycerol synthetase (n-C12:0), EC 2.7.7.41
   H+ + 1,2-didodecanoyl-sn-glycerol 3-phosphate + CTP -> Diphosphate + CDP-1,2-didodecanoylglycerol  (cytoplasm)
   Genes: COBRAProtein342 [BT_4006] or COBRAProtein343 [BT_4463]

98. Phosphatidylglycerol synthase (n-C12:0), EC 2.7.8.5
   CDP-1,2-didodecanoylglycerol + Glycerol 3-phosphate -> H+ + CMP + Phosphatidylglycerophosphate (didodecanoyl, n-C12:0)  (cytoplasm)
   Genes: COBRAProtein821 [BT_1523] or COBRAProtein822 [BT_4464]

99. phosphatidylglycerol phosphate phosphatase (n-C14:0), EC 3.1.3.27
   H2O + Phosphatidylglycerophosphate (didodecanoyl, n-C12:0) -> phosphate + Phosphatidylglycerol (didodecanoyl, n-C12:0)  (cytoplasm)
   Genes: COBRAProtein820 [BT_1525]

100. Phosphatidylserine syntase (n-C12:0), EC 2.7.8.8
   L-Serine + CDP-1,2-didodecanoylglycerol -> H+ + CMP + phosphatidylserine (didodecanoyl, n-C12:0)  (cytoplasm)
   Genes: COBRAProtein857 [BT_2232]

101. Phosphatidylserine decarboxylase (n-C12:0), EC 4.1.1.65
   H+ + phosphatidylserine (didodecanoyl, n-C12:0) -> CO2 + phosphatidylethanolamine (didodecanoyl, n-C12:0)  (cytoplasm)
   Genes: COBRAProtein855 [BT_2231]

102. glycerol-3-phosphate acyltransferase (C14:0), EC 2.3.1.15
   Myristoyl-ACP (n-C14:0ACP) + Glycerol 3-phosphate -> acyl carrier protein + 1-tetradecanoyl-sn-glycerol 3-phosphate  (cytoplasm)

103. 1-tetradecanoyl-sn-glycerol 3-phosphate O-acyltransferase (n-C14:0), EC 2.3.1.51
   Myristoyl-ACP (n-C14:0ACP) + 1-tetradecanoyl-sn-glycerol 3-phosphate -> acyl carrier protein + 1,2-ditetradecanoyl-sn-glycerol 3-phosphate  (cytoplasm)
   Genes: COBRAProtein44 [BT_0243] or COBRAProtein45 [BT_4462]

104. glycerol-3-phosphate acyltransferase (C16:0), EC 2.3.1.15
   Palmitoyl-ACP (n-C16:0ACP) + Glycerol 3-phosphate -> acyl carrier protein + 1-hexadecanoyl-sn-glycerol 3-phosphate  (cytoplasm)

105. 1-hexadecanoyl-sn-glycerol 3-phosphate O-acyltransferase (n-C16:0), EC 2.3.1.51
   Palmitoyl-ACP (n-C16:0ACP) + 1-hexadecanoyl-sn-glycerol 3-phosphate -> acyl carrier protein + 1,2-dihexadecanoyl-sn-glycerol 3-phosphate  (cytoplasm)
   Genes: COBRAProtein44 [BT_0243] or COBRAProtein45 [BT_4462]

106. glycerol-3-phosphate acyltransferase (C18:0), EC 2.3.1.15
   Octadecanoyl-ACP (n-C18:0ACP) + Glycerol 3-phosphate -> acyl carrier protein + 1-octadecanoyl-sn-glycerol 3-phosphate  (cytoplasm)

107. 1-octadecanoyl-sn-glycerol 3-phosphate O-acyltransferase (n-C18:0), EC 2.3.1.51
   1-octadecanoyl-sn-glycerol 3-phosphate + Octadecanoyl-ACP (n-C18:0ACP) -> acyl carrier protein + 1,2-dioctadecanoyl-sn-glycerol 3-phosphate  (cytoplasm)
   Genes: COBRAProtein44 [BT_0243] or COBRAProtein45 [BT_4462]

108. glycerol-3-phosphate acyltransferase (C18:1), EC 2.3.1.15
   cis-octadec-11-enoyl-[acyl-carrier protein] (n-C18:1) + Glycerol 3-phosphate -> acyl carrier protein + 1-octadec-11-enoyl-sn-glycerol 3-phosphate  (cytoplasm)

109. 1-octadec-7-enoyl-sn-glycerol 3-phosphate O-acyltransferase (n-C18:1), EC 2.3.1.51
   1-octadec-11-enoyl-sn-glycerol 3-phosphate + cis-octadec-11-enoyl-[acyl-carrier protein] (n-C18:1) -> acyl carrier protein + 1,2-dioctadec-11-enoyl-sn-glycerol 3-phosphate  (cytoplasm)
   Genes: COBRAProtein44 [BT_0243] or COBRAProtein45 [BT_4462]

110. CDP-diacylglycerol synthetase (n-C18:1), EC 2.7.7.41
   H+ + 1,2-dioctadec-11-enoyl-sn-glycerol 3-phosphate + CTP -> Diphosphate + CDP-1,2-dioctadec-11-enoylglycerol  (cytoplasm)
   Genes: COBRAProtein342 [BT_4006] or COBRAProtein343 [BT_4463]

111. Phosphatidylglycerol synthase (n-C18:1), EC 2.7.8.5
   CDP-1,2-dioctadec-11-enoylglycerol + Glycerol 3-phosphate -> H+ + CMP + Phosphatidylglycerophosphate (dioctadec-11-enoyl, n-C18:1)  (cytoplasm)
   Genes: COBRAProtein821 [BT_1523] or COBRAProtein822 [BT_4464]

112. phosphatidylglycerol phosphate phosphatase (n-C18:1), EC 3.1.3.27
   H2O + Phosphatidylglycerophosphate (dioctadec-11-enoyl, n-C18:1) -> phosphate + Phosphatidylglycerol (dioctadec-11-enoyl, n-C18:1)  (cytoplasm)
   Genes: COBRAProtein820 [BT_1525]

113. Phosphatidylserine syntase (n-C18:1), EC 2.7.8.8
   L-Serine + CDP-1,2-dioctadec-11-enoylglycerol -> H+ + CMP + phosphatidylserine (dioctadec-11-enoyl, n-C18:1)  (cytoplasm)
   Genes: COBRAProtein857 [BT_2232]

114. Phosphatidylserine decarboxylase (n-C18:1), EC 4.1.1.65
   H+ + phosphatidylserine (dioctadec-11-enoyl, n-C18:1) -> CO2 + phosphatidylethanolamine (dioctadec-11-enoyl, n-C18:1)  (cytoplasm)
   Genes: COBRAProtein855 [BT_2231]

115. glycerol-3-phosphate dehydrogenase (NAD), EC 1.1.1.94
   NAD+ + Glycerol 3-phosphate <-> H+ + NADH + Dihydroxyacetone phosphate  (cytoplasm)
   Genes: COBRAProtein462 [BT_2123]

116. alkaline phosphatase, EC 3.1.3.1
   H2O + Dihydroxyacetone phosphate -> phosphate + Dihydroxyacetone  (cytoplasm)
   Genes: COBRAProtein89 [BT_0028] or COBRAProtein90 [BT_3708] or COBRAProtein91 [BT_4363]

117. isotetradecanoyl-CDPdiacylglycerol-serine O-phosphatidyltransferase, EC 2.7.8.8
   L-Serine + CDP-1,2-diisotetradecanoylglycerol (12-methyl-tridecanoyl, iso-C14) -> H+ + CMP + Phosphatidylserine (12-methyl-tridecanoyl, iso-C14)  (cytoplasm)
   Genes: COBRAProtein857 [BT_2232]

118. isotetradecanoyl-phosphatidylserine decarboxylase, EC 4.1.1.65
   H+ + Phosphatidylserine (12-methyl-tridecanoyl, iso-C14) -> CO2 + Phosphatidylethanolamine (12-methyl-tridecanoyl, iso-C14)  (cytoplasm)
   Genes: COBRAProtein855 [BT_2231]

119. b-ketoacyl synthetase (Iso-C17:0), EC 2.3.1.41
   17 H+ + 12 NADPH + 6 Malonyl-CoA + Isovaleryl-CoA -> 5 H2O + 7 CoA + 12 NADP+ + 6 CO2 + Fatty acid (Iso-C17:0)  (cytoplasm)
   Genes: (COBRAProtein17 [BT_0122] and COBRAProtein18 [BT_3358]) or (COBRAProtein18 [BT_3358] and COBRAProtein19 [BT_3834])

120. b-ketoacyl synthetase (Anteiso-C17:0), EC 2.3.1.41
   17 H+ + 2-Methylbutanoyl-CoA + 12 NADPH + 6 Malonyl-CoA -> 5 H2O + 7 CoA + 12 NADP+ + 6 CO2 + Fatty acid (Anteiso-C17:0)  (cytoplasm)
   Genes: (COBRAProtein17 [BT_0122] and COBRAProtein18 [BT_3358]) or (COBRAProtein18 [BT_3358] and COBRAProtein19 [BT_3834])

121. b-ketoacyl synthetase (octadecanoate), EC 2.3.1.41
   23 H+ + 16 NADPH + Acetyl-CoA + 8 Malonyl-CoA -> 7 H2O + 9 CoA + 16 NADP+ + 8 CO2 + octadecanoate (n-C18:0)  (cytoplasm)
   Genes: (COBRAProtein17 [BT_0122] and COBRAProtein18 [BT_3358]) or (COBRAProtein18 [BT_3358] and COBRAProtein19 [BT_3834])

122. b-ketoacyl synthetase (n-C14:0), EC 2.3.1.41
   17 H+ + 12 NADPH + Acetyl-CoA + 6 Malonyl-CoA -> 5 H2O + 7 CoA + 12 NADP+ + 6 CO2 + tetradecanoate (n-C14:0)  (cytoplasm)
   Genes: (COBRAProtein17 [BT_0122] and COBRAProtein18 [BT_3358]) or (COBRAProtein18 [BT_3358] and COBRAProtein19 [BT_3834])

123. b-ketoacyl synthetase (Iso-C15:0), EC 2.3.1.41
   14 H+ + 10 NADPH + 5 Malonyl-CoA + Isovaleryl-CoA -> 4 H2O + 6 CoA + 10 NADP+ + 5 CO2 + Fatty acid (Iso-C15:0)  (cytoplasm)
   Genes: (COBRAProtein17 [BT_0122] and COBRAProtein18 [BT_3358]) or (COBRAProtein18 [BT_3358] and COBRAProtein19 [BT_3834])

124. b-ketoacyl synthetase (Anteiso-C15:0), EC 2.3.1.41
   14 H+ + 2-Methylbutanoyl-CoA + 10 NADPH + 5 Malonyl-CoA -> 4 H2O + 6 CoA + 10 NADP+ + 5 CO2 + Fatty acid (Anteiso-C15:0)  (cytoplasm)
   Genes: (COBRAProtein17 [BT_0122] and COBRAProtein18 [BT_3358]) or (COBRAProtein18 [BT_3358] and COBRAProtein19 [BT_3834])

125. b-ketoacyl synthetase (Iso-C16:0), EC 2.3.1.41
   17 H+ + 12 NADPH + 6 Malonyl-CoA + Isobutyryl-CoA -> 5 H2O + 7 CoA + 12 NADP+ + 6 CO2 + Fatty acid (iso-C16:0)  (cytoplasm)
   Genes: (COBRAProtein17 [BT_0122] and COBRAProtein18 [BT_3358]) or (COBRAProtein18 [BT_3358] and COBRAProtein19 [BT_3834])

126. b-ketoacyl synthetase (palmitate, n-C16:0), EC 2.3.1.41
   20 H+ + 14 NADPH + Acetyl-CoA + 7 Malonyl-CoA -> 6 H2O + 8 CoA + 14 NADP+ + 7 CO2 + Hexadecanoate (n-C16:0)  (cytoplasm)
   Genes: (COBRAProtein17 [BT_0122] and COBRAProtein18 [BT_3358]) or (COBRAProtein18 [BT_3358] and COBRAProtein19 [BT_3834])

127. aldose reductase (acetol)
   H+ + NADH + Acetol -> (R)-Propane-1,2-diol + NAD+  (cytoplasm)
   Genes: COBRAProtein113 [BT_3617] or COBRAProtein114 [BT_4424]

128. fatty-acid--CoA ligase (hexadecenoate), EC 6.2.1.3
   CoA + ATP(4-) + Hexadecenoate (n-C16:1) <-> AMP + Diphosphate + Hexadecenoyl-CoA (n-C16:1CoA)  (cytoplasm)
   Genes: COBRAProtein399 [BT_0684] or COBRAProtein400 [BT_1226] or COBRAProtein401 [BT_2154] or COBRAProtein402 [BT_2782] or COBRAProtein403 [BT_3550]

129. fatty-acid--CoA ligase (octadecenoate), EC 6.2.1.3
   CoA + ATP(4-) + octadecenoate (n-C18:1) <-> AMP + Diphosphate + Octadecenoyl-CoA (n-C18:1CoA)  (cytoplasm)
   Genes: COBRAProtein399 [BT_0684] or COBRAProtein400 [BT_1226] or COBRAProtein401 [BT_2154] or COBRAProtein402 [BT_2782] or COBRAProtein403 [BT_3550]

130. Glycerophosphodiester phosphodiesterase (Glycerophosphocholine), EC 3.1.4.46
   H2O + sn-Glycero-3-phosphocholine -> H+ + Choline + Glycerol 3-phosphate  (cytoplasm)
   Genes: COBRAProtein583 [BT_0442] or COBRAProtein584 [BT_0550] or COBRAProtein585 [BT_0195] or COBRAProtein586 [BT_3162] or COBRAProtein587 [BT_4727]

131. Glycerophosphodiester phosphodiesterase (Glycerophosphoethanolamine), EC 3.1.4.46
   H2O + sn-Glycero-3-phosphoethanolamine -> H+ + Glycerol 3-phosphate + Ethanolamine  (cytoplasm)
   Genes: COBRAProtein583 [BT_0442] or COBRAProtein584 [BT_0550] or COBRAProtein585 [BT_0195] or COBRAProtein586 [BT_3162] or COBRAProtein587 [BT_4727]

132. Glycerophosphodiester phosphodiesterase (Glycerophosphoglycerol), EC 3.1.4.46
   H2O + Glycerophosphoglycerol -> H+ + Glycerol + Glycerol 3-phosphate  (cytoplasm)
   Genes: COBRAProtein583 [BT_0442] or COBRAProtein584 [BT_0550] or COBRAProtein585 [BT_0195] or COBRAProtein586 [BT_3162] or COBRAProtein587 [BT_4727]

Subsystem: Glycerophospholipid Metabolism